Drug metabolism - cytochrome P450 in Streptococcus agalactiae
Subsystem of 1311.983 (emmamglass/PATHGENN), a genome-scale metabolic model of Streptococcus agalactiae. It holds 4 reactions and 4 genes.
The model file names no subsystems; reactions are grouped by the subsystem or pathway that their identifiers have in BiGG, VMH, KEGG or MetaCyc, so a group may be only a fragment of its pathway.
Gene identifiers with a prefix, such as sag:SAG0054, appear to be sequence matches in KEGG and can belong to other species.

- 2-Phenyl-1,3-propanediol monocarbamate + NAD <=> 3-Carbamoyl-2-phenylpropionaldehyde + NADH + H+ in the cytosol. 2-phenyl-1,3-propanediol monocarbamate:NAD+ oxidoreductase (EC 1.1.1.1), encoded by sag:SAG0054 or sag:SAG0428 or std:SPPN_10495.
- 4-Hydroxy-5-phenyltetrahydro-1,3-oxazin-2-one + NAD => 5-Phenyl-1,3-oxazinane-2,4-dione + NADH + H+ in the cytosol. 4-hydroxy-5-phenyltetrahydro-1,3-oxazin-2-one:NAD+ oxidoreductase (EC 1.1.1.1), encoded by sag:SAG0054 or sag:SAG0428 or std:SPPN_10495.
- Aldophosphamide + NADH + H+ <=> Alcophosphamide + NAD in the cytosol. alcophosphamide:NAD+ oxidoreductase (EC 1.1.1.1), encoded by sag:SAG0054 or sag:SAG0428 or std:SPPN_10495.
- GSH + Aldophosphamide <=> 4-Glutathionyl cyclophosphamide + H2O in the cytosol. 4-Glutathionyl Cyclophosphamide Hydrolase (EC 2.5.1.18), encoded by sas:SAS0873.

Genes: sag:SAG0054, sag:SAG0428, std:SPPN_10495, sas:SAS0873